BiGGr 562_13554: Exchange and demand reactions
Organism: Escherichia coli (genome 562.13554)
337 reactions.

Boundary reactions, extracellular space, both ways: hydrogenphosphate; carbon dioxide; iron(3+); hydron; manganese(2+); iron(2+); D-glucopyranose; zinc(2+); magnesium(2+); cob(I)alamin(1-); calcium(2+); nickel(2+); copper(2+); selenate; cobalt(2+); water; molybdate; sulfate; ammonium; potassium(1+); sodium(1+); chloride; dioxygen; tungstate; selenite(2-).

Boundary reactions, extracellular space, leaves the system: L-methionine; L-methionine (S)-S-oxide; N-acetyl-D-glucosamine; cellobiose; (R)-carnitine; hypoxanthine; L-isoleucine zwitterion; choline; (S)-lactate; L-leucine zwitterion; D-gluconate; nitrate; L-ornithinium(1+); L-glutamine; L-proline; glycerol; D-mannopyranose; adenine; gamma-aminobutyric acid; acetate; 2-oxoglutarate(2-); L-alanine; L-argininium(1+); L-aspartate(1-); pyruvate; succinate(2-); thymidine; D-ribofuranose; L-tyrosine; cytidine; 2'-deoxycytidine; fumarate(2-); D-glucitol; L-glutamate(1-); guanine; biotinate; 1,4-butanediammonium; spermidine(3+); thymine; xanthosine; 1-(5-hydroxy-2-oxo-2,3-dihydroimidazol-4-yl)urea; uracil; L-valine zwitterion; 7H-xanthine; 2'-deoxyguanosine; aldehydo-L-arabinose; beta-D-fructofuranose; alpha-D-galactose; D-xylopyranose; 2'-deoxyuridine; formate; glycine; dihydrogen; L-lysinium(1+); L-serine; thiamine(1+); L-tryptophan zwitterion; 2'-deoxyinosine; FMN; glutathione disulfide(2-); trimethylamine N-oxide; acetaldehyde; melibiose; sucrose; alpha,alpha-trehalose; palmitoleate; (R)-lactate; myristoleate; hydrogen sulfide; glutathionate(1-); meso-2,6-diaminopimelic acid dizwitterion; N-acetyl-beta-neuraminate; adenosine 5'-monophosphate(2-); dihydroxyacetone; alpha-L-fucose; D-Methionine; L-tartrate(2-); taurine; Maltopentaose; D-glyceraldehyde; D-glucopyranuronate; NMN(-); carbamimidic acid; beta-D-fructofuranose 6-phosphate(2-); L-rhamnopyranose; tetradecanoate; glycolate; D-glucopyranose 6-phosphate(2-); 2-dehydro-3-deoxy-D-gluconate; S-methyl-L-methionine; galactarate(2-); L-idonate; 3H-indole; trans-3-coumarate; acetoacetate; N-acetyl-D-mannosamine; aldehydo-D-galacturonate; adenosine; inosine; sn-glycerol 3-phosphate(2-); butyrate; lactose; octadecanoate; nicotinate; 2'-deoxyadenosine; D-serine; alpha-D-glucosamine 6-phosphate(1-); cadaverine(2+); oleate; cyanate; D-galactonate; glycine betaine; sulfite; L-ascorbic acid; beta-alanine; agmatinium(2+); myo-inositol hexakisphosphate(12-); hydrogenphosphite; hexanoate; L-lyxopyranose; N-Acetylmuramate; decanoate; aldehydo-D-allose; octanoate; 4-(trimethylammonio)butanoate; L-xylulose; GDP(3-); GTP(4-); trimethylammonium; D-fructofuranuronate; Maltotriose; cobinamide; Aerobactin; Coprogen; methane; cobamamide; propionate; nitric oxide; Flavin adenine dinucleotide oxidized; methanol; Fe(III)dicitrate; Fe(III)hydroxamate; Ferrichrome; Fe-enterobactin; Generic ferrioxamine-Fe-III; 3'-AMP(2-); guanosine 3'-monophosphate(2-); 3'-UMP(2-); D-glycerate; (enterobacterial common antigen)x4 core oligosaccharide lipid A.

Boundary reactions, extracellular space, leaves the system: (R)-malate(2-); mercury(2+); ferroheme b(2-); methanesulfonate; 2',3'-cyclic AMP(1-); 2',3'-cyclic GMP(1-); 2',3'-cyclic UMP(1-); sulfonatoacetate; butane-1-sulfonate; ethanesulfonate; tyraminium; IMP(2-); Fe(III)hydoxamate, unloaded; 2,3-diaminopropionate; cadmium(2+); enterobactin; Ferrichrome minus Fe(III); L-cysteinylglycine zwitterion; N,N'-diacetylchitobiose; guanosine 5'-monophosphate(2-); hydrogen peroxide; uridine 5'-monophosphate(2-); pyridoxaminium(1+); fructosyllysine(1+); Phosphoethanolamine KDO(2)-lipid (A); Hepta-acylated core oligosaccharide lipid A (E. coli); ethanolaminium(1+); hexadecanoate; D-glucarate(2-); D-alanine; D-mannitol; maltose; (R)-pantothenate; L-asparagine; citrate(3-); (S)-malate(2-); nitrite; 2-ammonio-2-deoxy-D-glucopyranose; myo-inositol; L-phenylalanine zwitterion; L-threonine zwitterion; uridine; dodecanoate; D-ribofuranose 5-phosphate(2-); glycerol 2-phosphate(2-); Hepta-acylated KDO(2)-lipid (A); cytidine 5'-monophosphate(2-); Maltohexaose; cytosine; ethanol; glycerophosphatidylethanolamine; phenylacetaldehyde; L-histidine zwitterion; dimethyl sulfoxide; (S)-propane-1,2-diol; 3-phenylpropionate; N-acetyl-alpha-D-glucosamine 1-phosphate(2-); galactitol; 1-phosphonato-alpha-D-glucuronate(3-); O-phosphonato-L-threonine(2-); formaldehyde; pyridoxine; N-acetyl-alpha-D-galactosamine; sulfur dioxide; dimethyl sulfide; N-acetyl-alpha-D-galactosamine 1-phosphate(2-); hydrogen cyanide; O(4)-phosphonatotyrosine(2-); UDP-N-acetyl-alpha-D-glucosamine(2-); UDP-N-acetyl-alpha-D-galactosamine(2-); UDP-alpha-D-glucose(2-); UDP-alpha-D-galactose(2-); UDP-alpha-D-glucuronate(3-); 1,4-alpha-D-glucan; O-phosphonato-L-serine(2-); 5'-xanthylate(2-); 2'-deoxyadenosine 5'-monophosphate(2-); 2'-deoxyinosine 5'-phosphate(2-); isethionate; arsenite(3-); thiocyanate; Ferric 2,3-dihydroxybenzoylserine; Ferroxamine minus Fe(3); choline alfoscerate; sn-glycero-3-phosphoglycerol(1-); 1-(sn-glycero-3-O-phosphonato)-1D-myo-inositol; sn-glycero-3-phosphoserine(1-); 2-phenylethanaminium; 3,4-dihydroxyphenylacetaldehyde; L-cysteine zwitterion; guanosine; orotate; 2-(alpha-D-mannosyl)-D-glycerate; L-methionine (R)-S-oxide; 2'-deoxyguanosine 5'-monophosphate(2-); (4-hydroxyphenyl)acetaldehyde; 3-(3-hydroxyphenyl)propanoate; alpha-D-mannose 6-phosphate(2-); Thiosulfate; dinitrogen oxide; Maltotetraose; D-alanyl-D-alanine zwitterion; dTMP(2-); (R)-lipoic acid; pyridoxal; D-glucopyranose 1-phosphate(2-); L-prolinylglycine zwitterion; beta-D-galactose; dUMP(2-); (R)-propane-1,2-diol; superoxide; alpha-D-galactose 1-phosphate(2-); 2'-deoxycytosine 5'-monophosphate(2-); 2',3'-cyclic CMP(1-); 3'-CMP(2-); 7H-purine-2,6,8-triol; shikimate; Coprogen unloaded (no Fe(III)); silver(1+); D-cysteine zwitterion; O-acetyl-L-serine; copper(1+); aerobactinate(3-); dopaminium(1+); D-tartrate(2-); L-galactonate; L-homoserine; (S)-carnitine; L-alanine-D-glutamate-meso-2,6-diaminoheptanedioate-D-alanine; 5-dehydro-D-gluconate; L-alanine-D-glutamate-meso-2,6-diaminoheptanedioate; psicosyllysine(1+); N-Acetyl-D-glucosamine(anhydrous)N-Acetylmuramic acid; propanal; L-alanyl-D-glutamate(1-); S-methyl-5-thio-D-ribofuranose; L-alanyl-L-glutamate(1-); tetracycline zwitterion; minocycline zwitterion; hydroquinone O-beta-D-glucopyranoside; D-xylonate; (2R,4S)-2-methyltetrahydrofuran-2,3,3,4-tetrol; doxorubicin; 3-sulfopropanediol(1-); caesium(1+); Fusidic acid; methylphosphonate(1-); chloramphenicol; novobiocin; 2-deoxy-D-glucopyranose.

Boundary reactions, extracellular space, leaves the system: 6-sulfo-alpha-D-quinovose(1-); N-(4-aminobenzoyl)-L-glutamate; rifampicin; 1-O-methyl-Beta-D-glucuronate; (-)-quinic acid; 3-hydroxypropionate.

Boundary reactions, cytosol, leaves the system: S-adenosyl-4-methylthio-2-oxobutanoate; 5-deoxy-D-ribose; oxamate; ammonioacetaldehyde; p-cresol; (2R,4S)-2-methyltetrahydrofuran-2,3,3,4-tetrol.